sucrose biosynthesis III in an organism or community that the file does not name
Subsystem of GCA_001314995.1 (dienerlab/2026_strain_course), a genome-scale metabolic model of an organism or community that the file does not name. It holds 4 reactions and 3 genes.

reaction | equation | compartment | EC | gene rule | PMID
D-glucose-6-phosphate aldose-ketose-isomerase | D-glucose-6-phosphate <=> D-fructose-6-phosphate | cytosol | 5.3.1.9 | CP012938_1_2152 or CP012938_1_3254 or CP012938_1_4280 | -
beta-D-Glucose 6-phosphate ketol-isomerase | beta-D-Glucose 6-phosphate <=> D-fructose-6-phosphate | cytosol | 5.3.1.9 | CP012938_1_2152 or CP012938_1_3254 or CP012938_1_4280 | -
alpha-D-Glucose 6-phosphate ketol-isomerase | D-glucose-6-phosphate <=> beta-D-Glucose 6-phosphate | cytosol | 5.3.1.9 | CP012938_1_2152 or CP012938_1_3254 or CP012938_1_4280 | -
alpha-D-Glucose 6-phosphate ketol-isomerase | 6-O-phosphonato-alpha-D-glucopyranose <=> 6-O-phosphonato-beta-D-fructofuranose | cytosol | 5.3.1.9 | CP012938_1_2152 or CP012938_1_3254 or CP012938_1_4280 | -